Path2Models BMID000000142751: Lysine degradation
Organism: Bacillus subtilis subsp. subtilis str. BSP1
6 reactions and 8 genes.
The model assigns no subsystems; reactions are grouped by the KEGG pathway of their KEGG reaction, so a group may be only a fragment of its pathway. Arrows are two-way because the pipeline did not curate directions.

1. (S)-3-Hydroxybutanoyl-CoA:NAD+ oxidoreductase, EC 1.1.1.157, 1.1.1.211, 1.1.1.35
   H(+) + NADH(2-) + acetoacetyl-CoA(4-) <=> (S)-3-hydroxybutanoyl-CoA(4-) + NAD(+)  (intracellular)
   Genes: A7A1_2502 or A7A1_3626

2. (S)-3-Hydroxybutanoyl-CoA hydro-lyase, EC 4.2.1.-, 4.2.1.116, 4.2.1.17, 4.2.1.55
   H2O + crotonoyl-CoA(4-) <=> (S)-3-hydroxybutanoyl-CoA(4-)  (intracellular)
   Genes: A7A1_3193

3. Acetyl-CoA:acetyl-CoA C-acetyltransferase, EC 2.3.1.16, 2.3.1.9
   CoA + acetoacetyl-CoA(4-) <=> 2 acetyl-CoA(4-)  (intracellular)
   Genes: A7A1_3625 or A7A1_3699

4. D-Lysine:2-oxocarboxylate aminotransferase, EC 2.6.1.21
   a 2-oxocarboxylate + D-lysinium(1+) <=> a D-amino acid + 6-amino-2-oxohexanoic acid zwitterion  (intracellular)
   Genes: A7A1_3760

5. 2-Oxoadipate:lipoamde 2-oxidoreductase(decarboxylating and acceptor-succinylating), EC 1.2.4.2
   2 H(+) + 2-oxoadipate(2-) + Enzyme N6-(lipoyl)lysine <=> CO(2) + [Dihydrolipoyllysine-residue succinyltransferase] S-glutaryldihydrolipoyllysine  (intracellular)
   Genes: A7A1_2807

6. Glutaryl-CoA:dihydrolipoamide S-succinyltransferase, EC 2.3.1.61
   dihydrolipoylprotein + glutaryl-CoA(5-) <=> CoA + [Dihydrolipoyllysine-residue succinyltransferase] S-glutaryldihydrolipoyllysine  (intracellular)
   Genes: A7A1_2806

Genes: A7A1_2502, A7A1_3626, A7A1_3193, A7A1_3625, A7A1_3699, A7A1_3760, A7A1_2807, A7A1_2806